One subsystem of Skeletal Muscle ['T1(81384)'] (ACabbia/tissueModels-distance), a genome-scale metabolic model of an organism or community that the file does not name: 62 reactions and 7 genes.
The model file names no subsystems; reactions are grouped by the subsystem or pathway that their identifiers have in BiGG, VMH, KEGG or MetaCyc, so a group may be only a fragment of its pathway.

reaction | equation | compartment | EC | gene rule | PMID
glucuronidated compound transport | 5alpha-Dihydrotestosterone glucuronide [cytoplasm] <-> 5alpha-Dihydrotestosterone glucuronide [endoplasmic reticulum] | several | - | - | -
5 alpha dihydrotesterone intracellular transport | 17beta-hydroxy-5alpha-androstan-3-one [endoplasmic reticulum] <-> 17beta-hydroxy-5alpha-androstan-3-one [cytoplasm] | several | - | - | -
cholesterol precursor intracellular transport | cholesta-5,7-dien-3beta-ol [endoplasmic reticulum] <-> cholesta-5,7-dien-3beta-ol [cytoplasm] | several | - | - | -
acetyl-coa transport | acetyl-CoA(4-) [cytoplasm] <-> acetyl-CoA(4-) [endoplasmic reticulum] | several | - | HGNC:95 | -
glucuronidated compound transport (ER) | androsterone 3-glucosiduronic acid [cytoplasm] <-> androsterone 3-glucosiduronic acid [endoplasmic reticulum] | several | - | - | -
androsterone intracellular transport | androsterone [endoplasmic reticulum] <-> androsterone [cytoplasm] | several | - | - | -
intracellular transport | arachidonate [cytoplasm] <-> arachidonate [endoplasmic reticulum] | several | - | - | -
Asn-X-Ser/Thr transport (from ER to lysosome) | protein-linked asparagine residue (N-glycosylation site) [endoplasmic reticulum] <-> protein-linked asparagine residue (N-glycosylation site) [lysosome] | several | - | - | -
ADP/ATP transporter, endoplasmic reticulum | ADP(3-) [endoplasmic reticulum] + ATP(4-) [cytoplasm] <-> ADP(3-) [cytoplasm] + ATP(4-) [endoplasmic reticulum] | several | 2.7.4.6 | - | -
AMP/ATP transporter, endoplasmic reticulum | AMP(2-) [endoplasmic reticulum] + ATP(4-) [cytoplasm] <-> AMP(2-) [cytoplasm] + ATP(4-) [endoplasmic reticulum] | several | - | - | -
ceramide transport protein | N-acylsphingosine [cytoplasm] <-> N-acylsphingosine [endoplasmic reticulum] | several | - | HGNC:2205 | -
ceramide transport protein | D-glucosyl-N-acylsphingosine [cytoplasm] <-> D-glucosyl-N-acylsphingosine [endoplasmic reticulum] | several | - | HGNC:2205 | -
CO2 endoplasmic reticular transport via diffusion | CO2 [cytoplasm] <-> CO2 [endoplasmic reticulum] | several | - | - | -
COA transporter, endoplasmic reticulum | coenzyme A(4-) [cytoplasm] <-> coenzyme A(4-) [endoplasmic reticulum] | several | - | - | -
diacylglycerol ER export | diglyceride [endoplasmic reticulum] -> diglyceride [cytoplasm] | several | - | - | -
estradiol intracellular transport | 17beta-estradiol [endoplasmic reticulum] <-> 17beta-estradiol [cytoplasm] | several | - | - | -
estrone intracellular transport | Estrone cytosol [endoplasmic reticulum] <-> Estrone cytosol [cytoplasm] | several | - | - | -
FADH2 transporter, endoplasmic reticulum | FADH2(2-) [cytoplasm] -> FADH2(2-) [endoplasmic reticulum] | several | - | - | -
FAD transporter, endoplasmic reticulum | FAD [endoplasmic reticulum] -> FAD [cytoplasm] | several | - | - | -
FOR transporter, endoplasmic reticulum | formate [cytoplasm] <-> formate [endoplasmic reticulum] | several | - | - | -
glucosaminyl-acylphosphatidylinositol ER flippase | N-acetyl-D-glucosaminylphosphatidylinositol [cytoplasm] -> N-acetyl-D-glucosaminylphosphatidylinositol [endoplasmic reticulum] | several | - | - | -
glucose transport, endoplasmic reticulum | D-glucopyranose [cytoplasm] <-> D-glucopyranose [endoplasmic reticulum] | several | - | - | -
glucuronate endoplasmic reticular transport | D-glucuronate [cytoplasm] -> D-glucuronate [endoplasmic reticulum] | several | - | - | -
intracellular transport | L-glutamate(1-) [cytoplasm] <-> L-glutamate(1-) [endoplasmic reticulum] | several | - | - | -
glutathione transport via diffusion | glutathionate(1-) [cytoplasm] <-> glutathionate(1-) [endoplasmic reticulum] | several | - | - | -
L-gulonate endoplasmic reticular export | L-gulonate [endoplasmic reticulum] -> L-gulonate [cytoplasm] | several | - | - | -
H2O endoplasmic reticulum transport | H2O [cytoplasm] <-> H2O [endoplasmic reticulum] | several | - | - | -
palmitate ER export | palmitate [endoplasmic reticulum] -> palmitate [cytoplasm] | several | - | - | -
H transporter, endoplasmic reticulum | H+ [cytoplasm] <-> H+ [endoplasmic reticulum] | several | - | - | -
leukotriene intracellular transport | leukotriene A4(1-) [cytoplasm] <-> leukotriene A4(1-) [endoplasmic reticulum] | several | - | - | -
leukotriene intracellular transport | leukotriene D4 [cytoplasm] <-> leukotriene D4 [endoplasmic reticulum] | several | - | - | -
mannose efflux from endoplasmic reticulum | D-mannose [endoplasmic reticulum] -> D-mannose [cytoplasm] | several | - | - | -
NADPH transporter, endoplasmic reticulum | NADPH(4-) [cytoplasm] -> NADPH(4-) [endoplasmic reticulum] | several | - | - | -
NADP transporter, endoplasmic reticulum | NADP(3-) [endoplasmic reticulum] -> NADP(3-) [cytoplasm] | several | - | - | -
O2  transport, endoplasmic reticulum | dioxygen [cytoplasm] <-> dioxygen [endoplasmic reticulum] | several | - | - | -
phosphatidylethanolamine scramblase | phosphatidylethanolamine [cytoplasm] <-> phosphatidylethanolamine [endoplasmic reticulum] | several | - | - | -
phosphate transport, endoplasmic reticulum | phosphate [endoplasmic reticulum] <-> phosphate [cytoplasm] | several | - | HGNC:4061 | -
Diphosphate transporter, endoplasmic reticulum | diphosphate(3-) [cytoplasm] <-> diphosphate(3-) [endoplasmic reticulum] | several | - | - | -
retinoyl glucuronide efflux (13-cis) | 1-O-all-trans-retinoyl-beta-glucuronic acid [cytoplasm] -> 1-O-all-trans-retinoyl-beta-glucuronic acid [extracellular space] | several | - | - | -
sphingosine-1-phosphate transport | sphingosine 1-phosphate(1-) [cytoplasm] <-> sphingosine 1-phosphate(1-) [endoplasmic reticulum] | several | - | - | -
glucuronidated compound transport | testosterone 17-glucosiduronic acid [cytoplasm] <-> testosterone 17-glucosiduronic acid [endoplasmic reticulum] | several | - | - | -
testosterone intracellular transport | testosterone [endoplasmic reticulum] <-> testosterone [cytoplasm] | several | - | - | -
lipid, flip-flop intracellular transport | 7alpha,12alpha-dihydroxycholest-4-en-3-one [cytoplasm] <-> 7alpha,12alpha-dihydroxycholest-4-en-3-one [endoplasmic reticulum] | several | - | - | -
27 trihydroxy cholesterol transport | 7alpha,26-dihydroxycholesterol [endoplasmic reticulum] <-> 7alpha,26-dihydroxycholesterol [cytoplasm] | several | - | - | -
Free diffusion | D-ribulose 5-phosphate(2-) [cytoplasm] <-> D-ribulose 5-phosphate(2-) [endoplasmic reticulum] | several | - | - | -
Postulated transport reaction | aldehydo-N-acetyl-D-mannosamine [endoplasmic reticulum] -> aldehydo-N-acetyl-D-mannosamine [extracellular space] | several | - | - | -
Postulated transport reaction | N-[(R)-pantothenoyl]-L-cysteinate [cytoplasm] <-> N-[(R)-pantothenoyl]-L-cysteinate [mitochondrion] | several | - | - | -
Transport reaction | linoleoyl-CoA [cytoplasm] <-> linoleoyl-CoA [endoplasmic reticulum] | several | - | - | -
ATP-binding Cassette (ABC) TCDB:3.A.1.208.8 | taurolithocholic acid sulfate(2-) [cytoplasm] + ATP(4-) [cytoplasm] + H2O [cytoplasm] -> taurolithocholic acid sulfate(2-) [extracellular space] + ADP(3-) [cytoplasm] + H+ [cytoplasm] + phosphate [cytoplasm] | several | - | HGNC:51 | -
Utilized transport | gamma-linolenoyl-CoA(4-) [cytoplasm] <-> gamma-linolenoyl-CoA(4-) [endoplasmic reticulum] | several | - | - | -
transport of cholesterol into the cytosol | cholesterol [endoplasmic reticulum] <-> cholesterol [cytoplasm] | several | - | - | -
transport of Farnesyl diphosphate into the endoplasmic reticulum | 2-trans,6-trans-farnesyl diphosphate(3-) [cytoplasm] <-> 2-trans,6-trans-farnesyl diphosphate(3-) [endoplasmic reticulum] | several | - | - | -
UDPGlcA endoplasmic reticulum transport via UMP antiport | UDP-alpha-D-glucuronate(3-) [endoplasmic reticulum] + UMP(2-) [cytoplasm] <-> UDP-alpha-D-glucuronate(3-) [cytoplasm] + UMP(2-) [endoplasmic reticulum] | several | - | HGNC:20800 | -
UDP-Glc endoplasmic reticulum transport via CMP antiport | UDP-D-glucose(2-) [cytoplasm] + UMP(2-) [endoplasmic reticulum] <-> UDP-D-glucose(2-) [endoplasmic reticulum] + UMP(2-) [cytoplasm] | several | - | - | -
Drug/Metabolite Transporter (DMT) TCDB:2.A.7.12.7 | UDP-N-acetyl-alpha-D-glucosamine(2-) [cytoplasm] + UMP(2-) [endoplasmic reticulum] -> UDP-N-acetyl-alpha-D-glucosamine(2-) [endoplasmic reticulum] + UMP(2-) [cytoplasm] | several | - | HGNC:11023 | -
Active transport | (R)-carnitine [cytoplasm] <-> (R)-carnitine [endoplasmic reticulum] | several | - | - | -
Mitochondrial Carrier (MC) TCDB:2.A.29.8.3 | O-acetyl-L-carnitine [endoplasmic reticulum] + (R)-carnitine [cytoplasm] <-> O-acetyl-L-carnitine [cytoplasm] + (R)-carnitine [endoplasmic reticulum] | several | - | HGNC:1421 | -
Facilitated diffusion | (R)-carnitine [cytoplasm] + O-palmitoyl-L-carnitine [endoplasmic reticulum] <-> (R)-carnitine [endoplasmic reticulum] + O-palmitoyl-L-carnitine [cytoplasm] | several | - | - | -
Facilitated diffusion | (R)-carnitine [cytoplasm] + O-palmitoleoylcarnitine [endoplasmic reticulum] <-> (R)-carnitine [endoplasmic reticulum] + O-palmitoleoylcarnitine [cytoplasm] | several | - | - | -
Facilitated diffusion | (R)-carnitine [cytoplasm] + O-linoelaidylcarnitine [endoplasmic reticulum] <-> (R)-carnitine [endoplasmic reticulum] + O-linoelaidylcarnitine [cytoplasm] | several | - | - | -
Utilized transport | (R)-carnitine [endoplasmic reticulum] + linoleate [cytoplasm] <-> (R)-carnitine [cytoplasm] + linoleate [endoplasmic reticulum] | several | - | - | -
Utilized transport | (R)-carnitine [endoplasmic reticulum] + palmitoleate [cytoplasm] <-> (R)-carnitine [cytoplasm] + palmitoleate [endoplasmic reticulum] | several | - | - | -

Subsystem: Transport, Endoplasmic Reticular